One subsystem of Pseudomonas_aeruginosa_PAO1_SEED_model (yw595/SEED), a genome-scale metabolic model of Pseudomonas aeruginosa PAO1: 4 reactions and 5 genes.

1. 6-Carboxyhexanoyl-CoA:L-alanine C-carboxyhexanoyltransferase, EC 2.3.1.47
   L-Alanine + H+ + Pimeloyl-CoA -> CoA + CO2 + 8-Amino-7-oxononanoate  (cytosol)
   Genes: peg.502

2. S-Adenosyl-L-methionine:8-amino-7-oxononanoate aminotransferase, EC 2.6.1.62
   S-Adenosyl-L-methionine + 8-Amino-7-oxononanoate <-> 7-8-Diaminononanoate + S-Adenosyl-4-methylthio-2-oxobutanoate  (cytosol)
   Genes: (peg.222) or (peg.421)

3. 7,8-Diaminononanoate:carbon-dioxide cyclo-ligase, EC 6.3.3.3
   ATP + CO2 + 7-8-Diaminononanoate -> ADP + Phosphate + 3 H+ + Dethiobiotin  (cytosol)
   Genes: peg.505

4. Biotin:CoA ligase (AMP-forming), EC 6.2.1.11
   PPi + Biotinyl-5-AMP -> ATP + H+ + BIOT  (cytosol)
   Genes: peg.4280

Subsystem: Biotin biosynthesis